modelPP_Humantransferin (edkerk/pcSecYeastSpecies): Reactions with no subsystem (part 122 of 128)
Organism: Komagataella phaffii GS115
18083 reactions and 849 genes.

17823. r_PAS_FragD_0014_peptide_translation
   958 H2O + 479 ATP + 479 GTP + 6 L-Tyrosyl-tRNA(Tyr) + 19 L-Alanyl-tRNA(Ala) + 25 L-Arginyl-tRNA(Arg) + 7 L-Asparaginyl-tRNA(Asn) + 3 L-Cysteinyl-tRNA(Cys) + 15 L-Glutaminyl-tRNA(Gln) + 16 Glycyl-tRNA(Gly) + 5 L-Histidyl-tRNA(His) + 13 L-Isoleucyl-tRNA(Ile) + 17 L-Leucyl-tRNA(Leu) + 28 L-Lysine-tRNA (Lys) + 5 L-Methionyl-tRNA (Met) + 8 L-Phenylalanyl-tRNA(Phe) + 8 L-Prolyl-tRNA(Pro) + 9 L-Seryl-tRNA(Ser) + 8 L-Threonyl-tRNA(Thr) + 17 L-Valyl-tRNA(Val) + 11 L-Aspartyl-tRNA(Asp) + 19 L-Glutamyl-tRNA(Glu) → 958 H+ + 958 Phosphate + 479 ADP + 479 GDP + 6 tRNA(Tyr) + 19 tRNA(Ala) + 25 tRNA(Arg) + 7 tRNA(Asn) + 3 tRNA(Cys) + 15 tRNA(Gln) + 16 tRNA(Gly) + 5 tRNA(His) + 13 tRNA(Ile) + 17 tRNA(Leu) + 28 tRNA(Lys) + 5 tRNA(Met) + 8 tRNA(Phe) + 8 tRNA(Pro) + 9 tRNA(Ser) + 8 tRNA(Thr) + 17 tRNA(Val) + 11 tRNA(Asp) + 19 tRNA (Glu) + PAS_FragD_0014_peptide  (cytoplasm)

17824. r_PAS_c034_0038_peptide_translation
   1094 H2O + 547 ATP + 547 GTP + 11 L-Tyrosyl-tRNA(Tyr) + 7 L-Alanyl-tRNA(Ala) + 6 L-Arginyl-tRNA(Arg) + 19 L-Asparaginyl-tRNA(Asn) + 2 L-Cysteinyl-tRNA(Cys) + 15 L-Glutaminyl-tRNA(Gln) + 9 Glycyl-tRNA(Gly) + 2 L-Histidyl-tRNA(His) + 19 L-Isoleucyl-tRNA(Ile) + 47 L-Leucyl-tRNA(Leu) + 24 L-Lysine-tRNA (Lys) + 4 L-Methionyl-tRNA (Met) + 18 L-Phenylalanyl-tRNA(Phe) + 8 L-Prolyl-tRNA(Pro) + 16 L-Seryl-tRNA(Ser) + 10 L-Threonyl-tRNA(Thr) + L-Tryptophanyl-tRNA(Trp) + 11 L-Valyl-tRNA(Val) + 25 L-Aspartyl-tRNA(Asp) + 19 L-Glutamyl-tRNA(Glu) → 1094 H+ + 1094 Phosphate + 547 ADP + 547 GDP + 11 tRNA(Tyr) + 7 tRNA(Ala) + 6 tRNA(Arg) + 19 tRNA(Asn) + 2 tRNA(Cys) + 15 tRNA(Gln) + 9 tRNA(Gly) + 2 tRNA(His) + 19 tRNA(Ile) + 47 tRNA(Leu) + 24 tRNA(Lys) + 4 tRNA(Met) + 18 tRNA(Phe) + 8 tRNA(Pro) + 16 tRNA(Ser) + 10 tRNA(Thr) + tRNA(Trp) + 11 tRNA(Val) + 25 tRNA(Asp) + 19 tRNA (Glu) + PAS_c034_0038_peptide  (cytoplasm)

17825. r_PAS_c121_0005_peptide_translation
   1646 H2O + 823 ATP + 823 GTP + 11 L-Tyrosyl-tRNA(Tyr) + 21 L-Alanyl-tRNA(Ala) + 18 L-Arginyl-tRNA(Arg) + 12 L-Asparaginyl-tRNA(Asn) + 2 L-Cysteinyl-tRNA(Cys) + 9 L-Glutaminyl-tRNA(Gln) + 11 Glycyl-tRNA(Gly) + 6 L-Histidyl-tRNA(His) + 20 L-Isoleucyl-tRNA(Ile) + 37 L-Leucyl-tRNA(Leu) + 48 L-Lysine-tRNA (Lys) + 3 L-Methionyl-tRNA (Met) + 17 L-Phenylalanyl-tRNA(Phe) + 23 L-Prolyl-tRNA(Pro) + 40 L-Seryl-tRNA(Ser) + 22 L-Threonyl-tRNA(Thr) + 36 L-Valyl-tRNA(Val) + 32 L-Aspartyl-tRNA(Asp) + 43 L-Glutamyl-tRNA(Glu) → 1646 H+ + 1646 Phosphate + 823 ADP + 823 GDP + 11 tRNA(Tyr) + 21 tRNA(Ala) + 18 tRNA(Arg) + 12 tRNA(Asn) + 2 tRNA(Cys) + 9 tRNA(Gln) + 11 tRNA(Gly) + 6 tRNA(His) + 20 tRNA(Ile) + 37 tRNA(Leu) + 48 tRNA(Lys) + 3 tRNA(Met) + 17 tRNA(Phe) + 23 tRNA(Pro) + 40 tRNA(Ser) + 22 tRNA(Thr) + 36 tRNA(Val) + 32 tRNA(Asp) + 43 tRNA (Glu) + PAS_c121_0005_peptide  (cytoplasm)

17826. r_PAS_c131_0011_peptide_translation
   538 H2O + 269 ATP + 269 GTP + 13 L-Alanyl-tRNA(Ala) + 10 L-Arginyl-tRNA(Arg) + 5 L-Asparaginyl-tRNA(Asn) + 10 L-Glutaminyl-tRNA(Gln) + 4 Glycyl-tRNA(Gly) + 8 L-Isoleucyl-tRNA(Ile) + 13 L-Leucyl-tRNA(Leu) + 7 L-Lysine-tRNA (Lys) + 2 L-Methionyl-tRNA (Met) + 3 L-Phenylalanyl-tRNA(Phe) + 2 L-Prolyl-tRNA(Pro) + 13 L-Seryl-tRNA(Ser) + 3 L-Threonyl-tRNA(Thr) + 4 L-Tryptophanyl-tRNA(Trp) + 15 L-Valyl-tRNA(Val) + 13 L-Aspartyl-tRNA(Asp) + 9 L-Glutamyl-tRNA(Glu) → 538 H+ + 538 Phosphate + 269 ADP + 269 GDP + 13 tRNA(Ala) + 10 tRNA(Arg) + 5 tRNA(Asn) + 10 tRNA(Gln) + 4 tRNA(Gly) + 8 tRNA(Ile) + 13 tRNA(Leu) + 7 tRNA(Lys) + 2 tRNA(Met) + 3 tRNA(Phe) + 2 tRNA(Pro) + 13 tRNA(Ser) + 3 tRNA(Thr) + 4 tRNA(Trp) + 15 tRNA(Val) + 13 tRNA(Asp) + 9 tRNA (Glu) + PAS_c131_0011_peptide  (cytoplasm)

17827. r_PAS_chr1-1_0004_peptide_translation
   3754 H2O + 1877 ATP + 1877 GTP + 23 L-Tyrosyl-tRNA(Tyr) + 52 L-Alanyl-tRNA(Ala) + 40 L-Arginyl-tRNA(Arg) + 56 L-Asparaginyl-tRNA(Asn) + 9 L-Cysteinyl-tRNA(Cys) + 28 L-Glutaminyl-tRNA(Gln) + 61 Glycyl-tRNA(Gly) + 26 L-Histidyl-tRNA(His) + 61 L-Isoleucyl-tRNA(Ile) + 77 L-Leucyl-tRNA(Leu) + 61 L-Lysine-tRNA (Lys) + 18 L-Methionyl-tRNA (Met) + 51 L-Phenylalanyl-tRNA(Phe) + 34 L-Prolyl-tRNA(Pro) + 84 L-Seryl-tRNA(Ser) + 73 L-Threonyl-tRNA(Thr) + 9 L-Tryptophanyl-tRNA(Trp) + 74 L-Valyl-tRNA(Val) + 53 L-Aspartyl-tRNA(Asp) + 48 L-Glutamyl-tRNA(Glu) → 3754 H+ + 3754 Phosphate + 1877 ADP + 1877 GDP + 23 tRNA(Tyr) + 52 tRNA(Ala) + 40 tRNA(Arg) + 56 tRNA(Asn) + 9 tRNA(Cys) + 28 tRNA(Gln) + 61 tRNA(Gly) + 26 tRNA(His) + 61 tRNA(Ile) + 77 tRNA(Leu) + 61 tRNA(Lys) + 18 tRNA(Met) + 51 tRNA(Phe) + 34 tRNA(Pro) + 84 tRNA(Ser) + 73 tRNA(Thr) + 9 tRNA(Trp) + 74 tRNA(Val) + 53 tRNA(Asp) + 48 tRNA (Glu) + PAS_chr1-1_0004_peptide  (cytoplasm)

17828. r_PAS_chr1-1_0022_peptide_translation
   1474 H2O + 737 ATP + 737 GTP + 13 L-Tyrosyl-tRNA(Tyr) + 15 L-Alanyl-tRNA(Ala) + 10 L-Arginyl-tRNA(Arg) + 9 L-Asparaginyl-tRNA(Asn) + 2 L-Cysteinyl-tRNA(Cys) + 12 L-Glutaminyl-tRNA(Gln) + 11 Glycyl-tRNA(Gly) + 7 L-Histidyl-tRNA(His) + 22 L-Isoleucyl-tRNA(Ile) + 38 L-Leucyl-tRNA(Leu) + 42 L-Lysine-tRNA (Lys) + 6 L-Methionyl-tRNA (Met) + 12 L-Phenylalanyl-tRNA(Phe) + 20 L-Prolyl-tRNA(Pro) + 21 L-Seryl-tRNA(Ser) + 19 L-Threonyl-tRNA(Thr) + 8 L-Tryptophanyl-tRNA(Trp) + 14 L-Valyl-tRNA(Val) + 38 L-Aspartyl-tRNA(Asp) + 49 L-Glutamyl-tRNA(Glu) → 1474 H+ + 1474 Phosphate + 737 ADP + 737 GDP + 13 tRNA(Tyr) + 15 tRNA(Ala) + 10 tRNA(Arg) + 9 tRNA(Asn) + 2 tRNA(Cys) + 12 tRNA(Gln) + 11 tRNA(Gly) + 7 tRNA(His) + 22 tRNA(Ile) + 38 tRNA(Leu) + 42 tRNA(Lys) + 6 tRNA(Met) + 12 tRNA(Phe) + 20 tRNA(Pro) + 21 tRNA(Ser) + 19 tRNA(Thr) + 8 tRNA(Trp) + 14 tRNA(Val) + 38 tRNA(Asp) + 49 tRNA (Glu) + PAS_chr1-1_0022_peptide  (cytoplasm)

17829. r_PAS_chr1-1_0031_peptide_translation
   1634 H2O + 817 ATP + 817 GTP + 14 L-Tyrosyl-tRNA(Tyr) + 21 L-Alanyl-tRNA(Ala) + 25 L-Arginyl-tRNA(Arg) + 16 L-Asparaginyl-tRNA(Asn) + 8 L-Cysteinyl-tRNA(Cys) + 19 L-Glutaminyl-tRNA(Gln) + 22 Glycyl-tRNA(Gly) + 13 L-Histidyl-tRNA(His) + 16 L-Isoleucyl-tRNA(Ile) + 33 L-Leucyl-tRNA(Leu) + 38 L-Lysine-tRNA (Lys) + 7 L-Methionyl-tRNA (Met) + 12 L-Phenylalanyl-tRNA(Phe) + 12 L-Prolyl-tRNA(Pro) + 23 L-Seryl-tRNA(Ser) + 23 L-Threonyl-tRNA(Thr) + 3 L-Tryptophanyl-tRNA(Trp) + 25 L-Valyl-tRNA(Val) + 29 L-Aspartyl-tRNA(Asp) + 49 L-Glutamyl-tRNA(Glu) → 1634 H+ + 1634 Phosphate + 817 ADP + 817 GDP + 14 tRNA(Tyr) + 21 tRNA(Ala) + 25 tRNA(Arg) + 16 tRNA(Asn) + 8 tRNA(Cys) + 19 tRNA(Gln) + 22 tRNA(Gly) + 13 tRNA(His) + 16 tRNA(Ile) + 33 tRNA(Leu) + 38 tRNA(Lys) + 7 tRNA(Met) + 12 tRNA(Phe) + 12 tRNA(Pro) + 23 tRNA(Ser) + 23 tRNA(Thr) + 3 tRNA(Trp) + 25 tRNA(Val) + 29 tRNA(Asp) + 49 tRNA (Glu) + PAS_chr1-1_0031_peptide  (cytoplasm)

17830. r_PAS_chr1-1_0046_peptide_translation
   1146 H2O + 573 ATP + 573 GTP + 7 L-Tyrosyl-tRNA(Tyr) + 15 L-Alanyl-tRNA(Ala) + 26 L-Arginyl-tRNA(Arg) + 12 L-Asparaginyl-tRNA(Asn) + L-Cysteinyl-tRNA(Cys) + 13 L-Glutaminyl-tRNA(Gln) + 11 Glycyl-tRNA(Gly) + 10 L-Histidyl-tRNA(His) + 11 L-Isoleucyl-tRNA(Ile) + 30 L-Leucyl-tRNA(Leu) + 18 L-Lysine-tRNA (Lys) + 4 L-Methionyl-tRNA (Met) + 13 L-Phenylalanyl-tRNA(Phe) + 13 L-Prolyl-tRNA(Pro) + 19 L-Seryl-tRNA(Ser) + 17 L-Threonyl-tRNA(Thr) + L-Tryptophanyl-tRNA(Trp) + 25 L-Valyl-tRNA(Val) + 20 L-Aspartyl-tRNA(Asp) + 20 L-Glutamyl-tRNA(Glu) → 1146 H+ + 1146 Phosphate + 573 ADP + 573 GDP + 7 tRNA(Tyr) + 15 tRNA(Ala) + 26 tRNA(Arg) + 12 tRNA(Asn) + tRNA(Cys) + 13 tRNA(Gln) + 11 tRNA(Gly) + 10 tRNA(His) + 11 tRNA(Ile) + 30 tRNA(Leu) + 18 tRNA(Lys) + 4 tRNA(Met) + 13 tRNA(Phe) + 13 tRNA(Pro) + 19 tRNA(Ser) + 17 tRNA(Thr) + tRNA(Trp) + 25 tRNA(Val) + 20 tRNA(Asp) + 20 tRNA (Glu) + PAS_chr1-1_0046_peptide  (cytoplasm)

17831. r_PAS_chr1-1_0058_peptide_translation
   2006 H2O + 1003 ATP + 1003 GTP + 8 L-Tyrosyl-tRNA(Tyr) + 46 L-Alanyl-tRNA(Ala) + 26 L-Arginyl-tRNA(Arg) + 22 L-Asparaginyl-tRNA(Asn) + L-Cysteinyl-tRNA(Cys) + 16 L-Glutaminyl-tRNA(Gln) + 28 Glycyl-tRNA(Gly) + 4 L-Histidyl-tRNA(His) + 27 L-Isoleucyl-tRNA(Ile) + 48 L-Leucyl-tRNA(Leu) + 58 L-Lysine-tRNA (Lys) + 10 L-Methionyl-tRNA (Met) + 12 L-Phenylalanyl-tRNA(Phe) + 22 L-Prolyl-tRNA(Pro) + 40 L-Seryl-tRNA(Ser) + 21 L-Threonyl-tRNA(Thr) + 6 L-Tryptophanyl-tRNA(Trp) + 30 L-Valyl-tRNA(Val) + 35 L-Aspartyl-tRNA(Asp) + 41 L-Glutamyl-tRNA(Glu) → 2006 H+ + 2006 Phosphate + 1003 ADP + 1003 GDP + 8 tRNA(Tyr) + 46 tRNA(Ala) + 26 tRNA(Arg) + 22 tRNA(Asn) + tRNA(Cys) + 16 tRNA(Gln) + 28 tRNA(Gly) + 4 tRNA(His) + 27 tRNA(Ile) + 48 tRNA(Leu) + 58 tRNA(Lys) + 10 tRNA(Met) + 12 tRNA(Phe) + 22 tRNA(Pro) + 40 tRNA(Ser) + 21 tRNA(Thr) + 6 tRNA(Trp) + 30 tRNA(Val) + 35 tRNA(Asp) + 41 tRNA (Glu) + PAS_chr1-1_0058_peptide  (cytoplasm)

17832. r_PAS_chr1-1_0061_peptide_translation
   2190 H2O + 1095 ATP + 1095 GTP + 15 L-Tyrosyl-tRNA(Tyr) + 38 L-Alanyl-tRNA(Ala) + 27 L-Arginyl-tRNA(Arg) + 28 L-Asparaginyl-tRNA(Asn) + 4 L-Cysteinyl-tRNA(Cys) + 23 L-Glutaminyl-tRNA(Gln) + 35 Glycyl-tRNA(Gly) + 7 L-Histidyl-tRNA(His) + 37 L-Isoleucyl-tRNA(Ile) + 54 L-Leucyl-tRNA(Leu) + 51 L-Lysine-tRNA (Lys) + 11 L-Methionyl-tRNA (Met) + 24 L-Phenylalanyl-tRNA(Phe) + 21 L-Prolyl-tRNA(Pro) + 43 L-Seryl-tRNA(Ser) + 34 L-Threonyl-tRNA(Thr) + 2 L-Tryptophanyl-tRNA(Trp) + 29 L-Valyl-tRNA(Val) + 32 L-Aspartyl-tRNA(Asp) + 32 L-Glutamyl-tRNA(Glu) → 2190 H+ + 2190 Phosphate + 1095 ADP + 1095 GDP + 15 tRNA(Tyr) + 38 tRNA(Ala) + 27 tRNA(Arg) + 28 tRNA(Asn) + 4 tRNA(Cys) + 23 tRNA(Gln) + 35 tRNA(Gly) + 7 tRNA(His) + 37 tRNA(Ile) + 54 tRNA(Leu) + 51 tRNA(Lys) + 11 tRNA(Met) + 24 tRNA(Phe) + 21 tRNA(Pro) + 43 tRNA(Ser) + 34 tRNA(Thr) + 2 tRNA(Trp) + 29 tRNA(Val) + 32 tRNA(Asp) + 32 tRNA (Glu) + PAS_chr1-1_0061_peptide  (cytoplasm)

17833. r_PAS_chr1-1_0065_peptide_translation
   2846 H2O + 1423 ATP + 1423 GTP + 20 L-Tyrosyl-tRNA(Tyr) + 31 L-Alanyl-tRNA(Ala) + 17 L-Arginyl-tRNA(Arg) + 48 L-Asparaginyl-tRNA(Asn) + 4 L-Cysteinyl-tRNA(Cys) + 19 L-Glutaminyl-tRNA(Gln) + 30 Glycyl-tRNA(Gly) + 13 L-Histidyl-tRNA(His) + 50 L-Isoleucyl-tRNA(Ile) + 86 L-Leucyl-tRNA(Leu) + 60 L-Lysine-tRNA (Lys) + 6 L-Methionyl-tRNA (Met) + 30 L-Phenylalanyl-tRNA(Phe) + 28 L-Prolyl-tRNA(Pro) + 79 L-Seryl-tRNA(Ser) + 45 L-Threonyl-tRNA(Thr) + 3 L-Tryptophanyl-tRNA(Trp) + 56 L-Valyl-tRNA(Val) + 38 L-Aspartyl-tRNA(Asp) + 48 L-Glutamyl-tRNA(Glu) → 2846 H+ + 2846 Phosphate + 1423 ADP + 1423 GDP + 20 tRNA(Tyr) + 31 tRNA(Ala) + 17 tRNA(Arg) + 48 tRNA(Asn) + 4 tRNA(Cys) + 19 tRNA(Gln) + 30 tRNA(Gly) + 13 tRNA(His) + 50 tRNA(Ile) + 86 tRNA(Leu) + 60 tRNA(Lys) + 6 tRNA(Met) + 30 tRNA(Phe) + 28 tRNA(Pro) + 79 tRNA(Ser) + 45 tRNA(Thr) + 3 tRNA(Trp) + 56 tRNA(Val) + 38 tRNA(Asp) + 48 tRNA (Glu) + PAS_chr1-1_0065_peptide  (cytoplasm)

17834. r_PAS_chr1-1_0076_peptide_translation
   526 H2O + 263 ATP + 263 GTP + 3 L-Tyrosyl-tRNA(Tyr) + 7 L-Alanyl-tRNA(Ala) + 9 L-Arginyl-tRNA(Arg) + 7 L-Asparaginyl-tRNA(Asn) + L-Cysteinyl-tRNA(Cys) + 4 L-Glutaminyl-tRNA(Gln) + 11 Glycyl-tRNA(Gly) + 4 L-Histidyl-tRNA(His) + 13 L-Isoleucyl-tRNA(Ile) + 10 L-Leucyl-tRNA(Leu) + 10 L-Lysine-tRNA (Lys) + 4 L-Methionyl-tRNA (Met) + 6 L-Phenylalanyl-tRNA(Phe) + 3 L-Prolyl-tRNA(Pro) + 8 L-Seryl-tRNA(Ser) + 7 L-Threonyl-tRNA(Thr) + L-Tryptophanyl-tRNA(Trp) + 11 L-Valyl-tRNA(Val) + 6 L-Aspartyl-tRNA(Asp) + 6 L-Glutamyl-tRNA(Glu) → 526 H+ + 526 Phosphate + 263 ADP + 263 GDP + 3 tRNA(Tyr) + 7 tRNA(Ala) + 9 tRNA(Arg) + 7 tRNA(Asn) + tRNA(Cys) + 4 tRNA(Gln) + 11 tRNA(Gly) + 4 tRNA(His) + 13 tRNA(Ile) + 10 tRNA(Leu) + 10 tRNA(Lys) + 4 tRNA(Met) + 6 tRNA(Phe) + 3 tRNA(Pro) + 8 tRNA(Ser) + 7 tRNA(Thr) + tRNA(Trp) + 11 tRNA(Val) + 6 tRNA(Asp) + 6 tRNA (Glu) + PAS_chr1-1_0076_peptide  (cytoplasm)

17835. r_PAS_chr1-1_0088_peptide_translation
   802 H2O + 401 ATP + 401 GTP + 5 L-Tyrosyl-tRNA(Tyr) + 12 L-Alanyl-tRNA(Ala) + 8 L-Arginyl-tRNA(Arg) + 12 L-Asparaginyl-tRNA(Asn) + 12 L-Glutaminyl-tRNA(Gln) + 11 Glycyl-tRNA(Gly) + 8 L-Isoleucyl-tRNA(Ile) + 18 L-Leucyl-tRNA(Leu) + 26 L-Lysine-tRNA (Lys) + 5 L-Methionyl-tRNA (Met) + 2 L-Phenylalanyl-tRNA(Phe) + 12 L-Prolyl-tRNA(Pro) + 13 L-Seryl-tRNA(Ser) + 12 L-Threonyl-tRNA(Thr) + 4 L-Tryptophanyl-tRNA(Trp) + 11 L-Valyl-tRNA(Val) + 12 L-Aspartyl-tRNA(Asp) + 17 L-Glutamyl-tRNA(Glu) → 802 H+ + 802 Phosphate + 401 ADP + 401 GDP + 5 tRNA(Tyr) + 12 tRNA(Ala) + 8 tRNA(Arg) + 12 tRNA(Asn) + 12 tRNA(Gln) + 11 tRNA(Gly) + 8 tRNA(Ile) + 18 tRNA(Leu) + 26 tRNA(Lys) + 5 tRNA(Met) + 2 tRNA(Phe) + 12 tRNA(Pro) + 13 tRNA(Ser) + 12 tRNA(Thr) + 4 tRNA(Trp) + 11 tRNA(Val) + 12 tRNA(Asp) + 17 tRNA (Glu) + PAS_chr1-1_0088_peptide  (cytoplasm)

17836. r_PAS_chr1-1_0179_peptide_translation
   4766 H2O + 2383 ATP + 2383 GTP + 33 L-Tyrosyl-tRNA(Tyr) + 73 L-Alanyl-tRNA(Ala) + 65 L-Arginyl-tRNA(Arg) + 57 L-Asparaginyl-tRNA(Asn) + 3 L-Cysteinyl-tRNA(Cys) + 44 L-Glutaminyl-tRNA(Gln) + 66 Glycyl-tRNA(Gly) + 20 L-Histidyl-tRNA(His) + 51 L-Isoleucyl-tRNA(Ile) + 95 L-Leucyl-tRNA(Leu) + 125 L-Lysine-tRNA (Lys) + 26 L-Methionyl-tRNA (Met) + 49 L-Phenylalanyl-tRNA(Phe) + 54 L-Prolyl-tRNA(Pro) + 69 L-Seryl-tRNA(Ser) + 60 L-Threonyl-tRNA(Thr) + 11 L-Tryptophanyl-tRNA(Trp) + 71 L-Valyl-tRNA(Val) + 94 L-Aspartyl-tRNA(Asp) + 125 L-Glutamyl-tRNA(Glu) → 4766 H+ + 4766 Phosphate + 2383 ADP + 2383 GDP + 33 tRNA(Tyr) + 73 tRNA(Ala) + 65 tRNA(Arg) + 57 tRNA(Asn) + 3 tRNA(Cys) + 44 tRNA(Gln) + 66 tRNA(Gly) + 20 tRNA(His) + 51 tRNA(Ile) + 95 tRNA(Leu) + 125 tRNA(Lys) + 26 tRNA(Met) + 49 tRNA(Phe) + 54 tRNA(Pro) + 69 tRNA(Ser) + 60 tRNA(Thr) + 11 tRNA(Trp) + 71 tRNA(Val) + 94 tRNA(Asp) + 125 tRNA (Glu) + PAS_chr1-1_0179_peptide  (cytoplasm)

17837. r_PAS_chr1-1_0183_peptide_translation
   874 H2O + 437 ATP + 437 GTP + 5 L-Tyrosyl-tRNA(Tyr) + 9 L-Alanyl-tRNA(Ala) + 9 L-Arginyl-tRNA(Arg) + 14 L-Asparaginyl-tRNA(Asn) + 2 L-Cysteinyl-tRNA(Cys) + 9 L-Glutaminyl-tRNA(Gln) + 9 Glycyl-tRNA(Gly) + 2 L-Histidyl-tRNA(His) + 9 L-Isoleucyl-tRNA(Ile) + 27 L-Leucyl-tRNA(Leu) + 27 L-Lysine-tRNA (Lys) + 8 L-Methionyl-tRNA (Met) + 9 L-Phenylalanyl-tRNA(Phe) + 9 L-Prolyl-tRNA(Pro) + 18 L-Seryl-tRNA(Ser) + 8 L-Threonyl-tRNA(Thr) + L-Tryptophanyl-tRNA(Trp) + 22 L-Valyl-tRNA(Val) + 13 L-Aspartyl-tRNA(Asp) + 8 L-Glutamyl-tRNA(Glu) → 874 H+ + 874 Phosphate + 437 ADP + 437 GDP + 5 tRNA(Tyr) + 9 tRNA(Ala) + 9 tRNA(Arg) + 14 tRNA(Asn) + 2 tRNA(Cys) + 9 tRNA(Gln) + 9 tRNA(Gly) + 2 tRNA(His) + 9 tRNA(Ile) + 27 tRNA(Leu) + 27 tRNA(Lys) + 8 tRNA(Met) + 9 tRNA(Phe) + 9 tRNA(Pro) + 18 tRNA(Ser) + 8 tRNA(Thr) + tRNA(Trp) + 22 tRNA(Val) + 13 tRNA(Asp) + 8 tRNA (Glu) + PAS_chr1-1_0183_peptide  (cytoplasm)

17838. r_PAS_chr1-1_0186_peptide_translation
   2674 H2O + 1337 ATP + 1337 GTP + 17 L-Tyrosyl-tRNA(Tyr) + 44 L-Alanyl-tRNA(Ala) + 32 L-Arginyl-tRNA(Arg) + 37 L-Asparaginyl-tRNA(Asn) + 4 L-Cysteinyl-tRNA(Cys) + 25 L-Glutaminyl-tRNA(Gln) + 35 Glycyl-tRNA(Gly) + 16 L-Histidyl-tRNA(His) + 29 L-Isoleucyl-tRNA(Ile) + 68 L-Leucyl-tRNA(Leu) + 62 L-Lysine-tRNA (Lys) + 6 L-Methionyl-tRNA (Met) + 23 L-Phenylalanyl-tRNA(Phe) + 36 L-Prolyl-tRNA(Pro) + 46 L-Seryl-tRNA(Ser) + 36 L-Threonyl-tRNA(Thr) + 7 L-Tryptophanyl-tRNA(Trp) + 37 L-Valyl-tRNA(Val) + 44 L-Aspartyl-tRNA(Asp) + 64 L-Glutamyl-tRNA(Glu) → 2674 H+ + 2674 Phosphate + 1337 ADP + 1337 GDP + 17 tRNA(Tyr) + 44 tRNA(Ala) + 32 tRNA(Arg) + 37 tRNA(Asn) + 4 tRNA(Cys) + 25 tRNA(Gln) + 35 tRNA(Gly) + 16 tRNA(His) + 29 tRNA(Ile) + 68 tRNA(Leu) + 62 tRNA(Lys) + 6 tRNA(Met) + 23 tRNA(Phe) + 36 tRNA(Pro) + 46 tRNA(Ser) + 36 tRNA(Thr) + 7 tRNA(Trp) + 37 tRNA(Val) + 44 tRNA(Asp) + 64 tRNA (Glu) + PAS_chr1-1_0186_peptide  (cytoplasm)

17839. r_PAS_chr1-1_0187_peptide_translation
   19806 H2O + 9903 ATP + 9903 GTP + 120 L-Tyrosyl-tRNA(Tyr) + 296 L-Alanyl-tRNA(Ala) + 189 L-Arginyl-tRNA(Arg) + 286 L-Asparaginyl-tRNA(Asn) + 41 L-Cysteinyl-tRNA(Cys) + 226 L-Glutaminyl-tRNA(Gln) + 203 Glycyl-tRNA(Gly) + 89 L-Histidyl-tRNA(His) + 300 L-Isoleucyl-tRNA(Ile) + 558 L-Leucyl-tRNA(Leu) + 319 L-Lysine-tRNA (Lys) + 86 L-Methionyl-tRNA (Met) + 239 L-Phenylalanyl-tRNA(Phe) + 179 L-Prolyl-tRNA(Pro) + 432 L-Seryl-tRNA(Ser) + 250 L-Threonyl-tRNA(Thr) + 46 L-Tryptophanyl-tRNA(Trp) + 312 L-Valyl-tRNA(Val) + 356 L-Aspartyl-tRNA(Asp) + 424 L-Glutamyl-tRNA(Glu) → 19806 H+ + 19806 Phosphate + 9903 ADP + 9903 GDP + 120 tRNA(Tyr) + 296 tRNA(Ala) + 189 tRNA(Arg) + 286 tRNA(Asn) + 41 tRNA(Cys) + 226 tRNA(Gln) + 203 tRNA(Gly) + 89 tRNA(His) + 300 tRNA(Ile) + 558 tRNA(Leu) + 319 tRNA(Lys) + 86 tRNA(Met) + 239 tRNA(Phe) + 179 tRNA(Pro) + 432 tRNA(Ser) + 250 tRNA(Thr) + 46 tRNA(Trp) + 312 tRNA(Val) + 356 tRNA(Asp) + 424 tRNA (Glu) + PAS_chr1-1_0187_peptide  (cytoplasm)

17840. r_PAS_chr1-1_0189_peptide_translation
   666 H2O + 333 ATP + 333 GTP + L-Tyrosyl-tRNA(Tyr) + 16 L-Alanyl-tRNA(Ala) + 8 L-Arginyl-tRNA(Arg) + 6 L-Asparaginyl-tRNA(Asn) + L-Cysteinyl-tRNA(Cys) + 6 L-Glutaminyl-tRNA(Gln) + 12 Glycyl-tRNA(Gly) + 2 L-Histidyl-tRNA(His) + 17 L-Isoleucyl-tRNA(Ile) + 10 L-Leucyl-tRNA(Leu) + 18 L-Lysine-tRNA (Lys) + 3 L-Methionyl-tRNA (Met) + 4 L-Phenylalanyl-tRNA(Phe) + 12 L-Prolyl-tRNA(Pro) + 11 L-Seryl-tRNA(Ser) + 6 L-Threonyl-tRNA(Thr) + 13 L-Valyl-tRNA(Val) + 9 L-Aspartyl-tRNA(Asp) + 11 L-Glutamyl-tRNA(Glu) → 666 H+ + 666 Phosphate + 333 ADP + 333 GDP + tRNA(Tyr) + 16 tRNA(Ala) + 8 tRNA(Arg) + 6 tRNA(Asn) + tRNA(Cys) + 6 tRNA(Gln) + 12 tRNA(Gly) + 2 tRNA(His) + 17 tRNA(Ile) + 10 tRNA(Leu) + 18 tRNA(Lys) + 3 tRNA(Met) + 4 tRNA(Phe) + 12 tRNA(Pro) + 11 tRNA(Ser) + 6 tRNA(Thr) + 13 tRNA(Val) + 9 tRNA(Asp) + 11 tRNA (Glu) + PAS_chr1-1_0189_peptide  (cytoplasm)

17841. r_PAS_chr1-1_0199_peptide_translation
   2798 H2O + 1399 ATP + 1399 GTP + 17 L-Tyrosyl-tRNA(Tyr) + 27 L-Alanyl-tRNA(Ala) + 26 L-Arginyl-tRNA(Arg) + 50 L-Asparaginyl-tRNA(Asn) + 13 L-Cysteinyl-tRNA(Cys) + 29 L-Glutaminyl-tRNA(Gln) + 43 Glycyl-tRNA(Gly) + 12 L-Histidyl-tRNA(His) + 43 L-Isoleucyl-tRNA(Ile) + 78 L-Leucyl-tRNA(Leu) + 47 L-Lysine-tRNA (Lys) + 4 L-Methionyl-tRNA (Met) + 25 L-Phenylalanyl-tRNA(Phe) + 22 L-Prolyl-tRNA(Pro) + 58 L-Seryl-tRNA(Ser) + 37 L-Threonyl-tRNA(Thr) + 15 L-Tryptophanyl-tRNA(Trp) + 67 L-Valyl-tRNA(Val) + 50 L-Aspartyl-tRNA(Asp) + 36 L-Glutamyl-tRNA(Glu) → 2798 H+ + 2798 Phosphate + 1399 ADP + 1399 GDP + 17 tRNA(Tyr) + 27 tRNA(Ala) + 26 tRNA(Arg) + 50 tRNA(Asn) + 13 tRNA(Cys) + 29 tRNA(Gln) + 43 tRNA(Gly) + 12 tRNA(His) + 43 tRNA(Ile) + 78 tRNA(Leu) + 47 tRNA(Lys) + 4 tRNA(Met) + 25 tRNA(Phe) + 22 tRNA(Pro) + 58 tRNA(Ser) + 37 tRNA(Thr) + 15 tRNA(Trp) + 67 tRNA(Val) + 50 tRNA(Asp) + 36 tRNA (Glu) + PAS_chr1-1_0199_peptide  (cytoplasm)

17842. r_PAS_chr1-1_0216_peptide_translation
   978 H2O + 489 ATP + 489 GTP + 6 L-Tyrosyl-tRNA(Tyr) + 34 L-Alanyl-tRNA(Ala) + 11 L-Arginyl-tRNA(Arg) + 11 L-Asparaginyl-tRNA(Asn) + L-Cysteinyl-tRNA(Cys) + 11 L-Glutaminyl-tRNA(Gln) + 8 Glycyl-tRNA(Gly) + 3 L-Histidyl-tRNA(His) + 11 L-Isoleucyl-tRNA(Ile) + 25 L-Leucyl-tRNA(Leu) + 27 L-Lysine-tRNA (Lys) + 3 L-Methionyl-tRNA (Met) + 6 L-Phenylalanyl-tRNA(Phe) + 13 L-Prolyl-tRNA(Pro) + 10 L-Seryl-tRNA(Ser) + 14 L-Threonyl-tRNA(Thr) + 2 L-Tryptophanyl-tRNA(Trp) + 21 L-Valyl-tRNA(Val) + 8 L-Aspartyl-tRNA(Asp) + 19 L-Glutamyl-tRNA(Glu) → 978 H+ + 978 Phosphate + 489 ADP + 489 GDP + 6 tRNA(Tyr) + 34 tRNA(Ala) + 11 tRNA(Arg) + 11 tRNA(Asn) + tRNA(Cys) + 11 tRNA(Gln) + 8 tRNA(Gly) + 3 tRNA(His) + 11 tRNA(Ile) + 25 tRNA(Leu) + 27 tRNA(Lys) + 3 tRNA(Met) + 6 tRNA(Phe) + 13 tRNA(Pro) + 10 tRNA(Ser) + 14 tRNA(Thr) + 2 tRNA(Trp) + 21 tRNA(Val) + 8 tRNA(Asp) + 19 tRNA (Glu) + PAS_chr1-1_0216_peptide  (cytoplasm)

17843. r_PAS_chr1-1_0219_peptide_translation
   1022 H2O + 511 ATP + 511 GTP + 5 L-Tyrosyl-tRNA(Tyr) + 23 L-Alanyl-tRNA(Ala) + 24 L-Arginyl-tRNA(Arg) + 12 L-Asparaginyl-tRNA(Asn) + 8 L-Glutaminyl-tRNA(Gln) + 36 Glycyl-tRNA(Gly) + 8 L-Histidyl-tRNA(His) + 21 L-Isoleucyl-tRNA(Ile) + 16 L-Leucyl-tRNA(Leu) + 21 L-Lysine-tRNA (Lys) + 3 L-Methionyl-tRNA (Met) + 5 L-Phenylalanyl-tRNA(Phe) + 11 L-Prolyl-tRNA(Pro) + 13 L-Seryl-tRNA(Ser) + 14 L-Threonyl-tRNA(Thr) + L-Tryptophanyl-tRNA(Trp) + 17 L-Valyl-tRNA(Val) + 8 L-Aspartyl-tRNA(Asp) + 9 L-Glutamyl-tRNA(Glu) → 1022 H+ + 1022 Phosphate + 511 ADP + 511 GDP + 5 tRNA(Tyr) + 23 tRNA(Ala) + 24 tRNA(Arg) + 12 tRNA(Asn) + 8 tRNA(Gln) + 36 tRNA(Gly) + 8 tRNA(His) + 21 tRNA(Ile) + 16 tRNA(Leu) + 21 tRNA(Lys) + 3 tRNA(Met) + 5 tRNA(Phe) + 11 tRNA(Pro) + 13 tRNA(Ser) + 14 tRNA(Thr) + tRNA(Trp) + 17 tRNA(Val) + 8 tRNA(Asp) + 9 tRNA (Glu) + PAS_chr1-1_0219_peptide  (cytoplasm)

17844. r_PAS_chr1-1_0236_peptide_translation
   770 H2O + 385 ATP + 385 GTP + 7 L-Tyrosyl-tRNA(Tyr) + 8 L-Alanyl-tRNA(Ala) + 12 L-Arginyl-tRNA(Arg) + 11 L-Asparaginyl-tRNA(Asn) + 2 L-Cysteinyl-tRNA(Cys) + 6 L-Glutaminyl-tRNA(Gln) + 12 Glycyl-tRNA(Gly) + 6 L-Histidyl-tRNA(His) + 16 L-Isoleucyl-tRNA(Ile) + 12 L-Leucyl-tRNA(Leu) + 18 L-Lysine-tRNA (Lys) + 4 L-Methionyl-tRNA (Met) + 6 L-Phenylalanyl-tRNA(Phe) + 3 L-Prolyl-tRNA(Pro) + 12 L-Seryl-tRNA(Ser) + 9 L-Threonyl-tRNA(Thr) + 24 L-Valyl-tRNA(Val) + 9 L-Aspartyl-tRNA(Asp) + 15 L-Glutamyl-tRNA(Glu) → 770 H+ + 770 Phosphate + 385 ADP + 385 GDP + 7 tRNA(Tyr) + 8 tRNA(Ala) + 12 tRNA(Arg) + 11 tRNA(Asn) + 2 tRNA(Cys) + 6 tRNA(Gln) + 12 tRNA(Gly) + 6 tRNA(His) + 16 tRNA(Ile) + 12 tRNA(Leu) + 18 tRNA(Lys) + 4 tRNA(Met) + 6 tRNA(Phe) + 3 tRNA(Pro) + 12 tRNA(Ser) + 9 tRNA(Thr) + 24 tRNA(Val) + 9 tRNA(Asp) + 15 tRNA (Glu) + PAS_chr1-1_0236_peptide  (cytoplasm)

17845. r_PAS_chr1-1_0283_peptide_translation
   334 H2O + 167 ATP + 167 GTP + 6 L-Alanyl-tRNA(Ala) + 4 L-Arginyl-tRNA(Arg) + 2 L-Asparaginyl-tRNA(Asn) + 6 L-Cysteinyl-tRNA(Cys) + 4 L-Glutaminyl-tRNA(Gln) + 4 Glycyl-tRNA(Gly) + 2 L-Histidyl-tRNA(His) + L-Isoleucyl-tRNA(Ile) + 7 L-Leucyl-tRNA(Leu) + 6 L-Lysine-tRNA (Lys) + 3 L-Methionyl-tRNA (Met) + 5 L-Phenylalanyl-tRNA(Phe) + 5 L-Prolyl-tRNA(Pro) + 5 L-Seryl-tRNA(Ser) + 9 L-Threonyl-tRNA(Thr) + 8 L-Valyl-tRNA(Val) + 3 L-Aspartyl-tRNA(Asp) + 3 L-Glutamyl-tRNA(Glu) → 334 H+ + 334 Phosphate + 167 ADP + 167 GDP + 6 tRNA(Ala) + 4 tRNA(Arg) + 2 tRNA(Asn) + 6 tRNA(Cys) + 4 tRNA(Gln) + 4 tRNA(Gly) + 2 tRNA(His) + tRNA(Ile) + 7 tRNA(Leu) + 6 tRNA(Lys) + 3 tRNA(Met) + 5 tRNA(Phe) + 5 tRNA(Pro) + 5 tRNA(Ser) + 9 tRNA(Thr) + 8 tRNA(Val) + 3 tRNA(Asp) + 3 tRNA (Glu) + PAS_chr1-1_0283_peptide  (cytoplasm)

17846. r_PAS_chr1-1_0291_peptide_translation
   1638 H2O + 819 ATP + 819 GTP + 10 L-Tyrosyl-tRNA(Tyr) + 19 L-Alanyl-tRNA(Ala) + 22 L-Arginyl-tRNA(Arg) + 27 L-Asparaginyl-tRNA(Asn) + 4 L-Cysteinyl-tRNA(Cys) + 17 L-Glutaminyl-tRNA(Gln) + 15 Glycyl-tRNA(Gly) + 9 L-Histidyl-tRNA(His) + 25 L-Isoleucyl-tRNA(Ile) + 35 L-Leucyl-tRNA(Leu) + 52 L-Lysine-tRNA (Lys) + 15 L-Methionyl-tRNA (Met) + 5 L-Phenylalanyl-tRNA(Phe) + 19 L-Prolyl-tRNA(Pro) + 27 L-Seryl-tRNA(Ser) + 15 L-Threonyl-tRNA(Thr) + 31 L-Valyl-tRNA(Val) + 23 L-Aspartyl-tRNA(Asp) + 39 L-Glutamyl-tRNA(Glu) → 1638 H+ + 1638 Phosphate + 819 ADP + 819 GDP + 10 tRNA(Tyr) + 19 tRNA(Ala) + 22 tRNA(Arg) + 27 tRNA(Asn) + 4 tRNA(Cys) + 17 tRNA(Gln) + 15 tRNA(Gly) + 9 tRNA(His) + 25 tRNA(Ile) + 35 tRNA(Leu) + 52 tRNA(Lys) + 15 tRNA(Met) + 5 tRNA(Phe) + 19 tRNA(Pro) + 27 tRNA(Ser) + 15 tRNA(Thr) + 31 tRNA(Val) + 23 tRNA(Asp) + 39 tRNA (Glu) + PAS_chr1-1_0291_peptide  (cytoplasm)

17847. r_PAS_chr1-1_0292_peptide_translation
   1918 H2O + 959 ATP + 959 GTP + 13 L-Tyrosyl-tRNA(Tyr) + 34 L-Alanyl-tRNA(Ala) + 28 L-Arginyl-tRNA(Arg) + 14 L-Asparaginyl-tRNA(Asn) + 5 L-Cysteinyl-tRNA(Cys) + 19 L-Glutaminyl-tRNA(Gln) + 23 Glycyl-tRNA(Gly) + 8 L-Histidyl-tRNA(His) + 34 L-Isoleucyl-tRNA(Ile) + 49 L-Leucyl-tRNA(Leu) + 44 L-Lysine-tRNA (Lys) + 13 L-Methionyl-tRNA (Met) + 15 L-Phenylalanyl-tRNA(Phe) + 26 L-Prolyl-tRNA(Pro) + 33 L-Seryl-tRNA(Ser) + 29 L-Threonyl-tRNA(Thr) + 31 L-Valyl-tRNA(Val) + 28 L-Aspartyl-tRNA(Asp) + 33 L-Glutamyl-tRNA(Glu) → 1918 H+ + 1918 Phosphate + 959 ADP + 959 GDP + 13 tRNA(Tyr) + 34 tRNA(Ala) + 28 tRNA(Arg) + 14 tRNA(Asn) + 5 tRNA(Cys) + 19 tRNA(Gln) + 23 tRNA(Gly) + 8 tRNA(His) + 34 tRNA(Ile) + 49 tRNA(Leu) + 44 tRNA(Lys) + 13 tRNA(Met) + 15 tRNA(Phe) + 26 tRNA(Pro) + 33 tRNA(Ser) + 29 tRNA(Thr) + 31 tRNA(Val) + 28 tRNA(Asp) + 33 tRNA (Glu) + PAS_chr1-1_0292_peptide  (cytoplasm)

17848. r_PAS_chr1-1_0302_peptide_translation
   486 H2O + 243 ATP + 243 GTP + 2 L-Tyrosyl-tRNA(Tyr) + 16 L-Alanyl-tRNA(Ala) + 15 L-Arginyl-tRNA(Arg) + 3 L-Asparaginyl-tRNA(Asn) + 7 L-Glutaminyl-tRNA(Gln) + 2 Glycyl-tRNA(Gly) + 2 L-Histidyl-tRNA(His) + 5 L-Isoleucyl-tRNA(Ile) + 13 L-Leucyl-tRNA(Leu) + 17 L-Lysine-tRNA (Lys) + 2 L-Methionyl-tRNA (Met) + L-Phenylalanyl-tRNA(Phe) + 3 L-Prolyl-tRNA(Pro) + 4 L-Seryl-tRNA(Ser) + 5 L-Threonyl-tRNA(Thr) + 9 L-Valyl-tRNA(Val) + 2 L-Aspartyl-tRNA(Asp) + 13 L-Glutamyl-tRNA(Glu) → 486 H+ + 486 Phosphate + 243 ADP + 243 GDP + 2 tRNA(Tyr) + 16 tRNA(Ala) + 15 tRNA(Arg) + 3 tRNA(Asn) + 7 tRNA(Gln) + 2 tRNA(Gly) + 2 tRNA(His) + 5 tRNA(Ile) + 13 tRNA(Leu) + 17 tRNA(Lys) + 2 tRNA(Met) + tRNA(Phe) + 3 tRNA(Pro) + 4 tRNA(Ser) + 5 tRNA(Thr) + 9 tRNA(Val) + 2 tRNA(Asp) + 13 tRNA (Glu) + PAS_chr1-1_0302_peptide  (cytoplasm)

17849. r_PAS_chr1-1_0331_peptide_translation
   1262 H2O + 631 ATP + 631 GTP + 7 L-Tyrosyl-tRNA(Tyr) + 15 L-Alanyl-tRNA(Ala) + 23 L-Arginyl-tRNA(Arg) + 15 L-Asparaginyl-tRNA(Asn) + 4 L-Cysteinyl-tRNA(Cys) + 14 L-Glutaminyl-tRNA(Gln) + 15 Glycyl-tRNA(Gly) + 6 L-Histidyl-tRNA(His) + 14 L-Isoleucyl-tRNA(Ile) + 27 L-Leucyl-tRNA(Leu) + 42 L-Lysine-tRNA (Lys) + 7 L-Methionyl-tRNA (Met) + 11 L-Phenylalanyl-tRNA(Phe) + 18 L-Prolyl-tRNA(Pro) + 11 L-Seryl-tRNA(Ser) + 12 L-Threonyl-tRNA(Thr) + 4 L-Tryptophanyl-tRNA(Trp) + 23 L-Valyl-tRNA(Val) + 21 L-Aspartyl-tRNA(Asp) + 26 L-Glutamyl-tRNA(Glu) → 1262 H+ + 1262 Phosphate + 631 ADP + 631 GDP + 7 tRNA(Tyr) + 15 tRNA(Ala) + 23 tRNA(Arg) + 15 tRNA(Asn) + 4 tRNA(Cys) + 14 tRNA(Gln) + 15 tRNA(Gly) + 6 tRNA(His) + 14 tRNA(Ile) + 27 tRNA(Leu) + 42 tRNA(Lys) + 7 tRNA(Met) + 11 tRNA(Phe) + 18 tRNA(Pro) + 11 tRNA(Ser) + 12 tRNA(Thr) + 4 tRNA(Trp) + 23 tRNA(Val) + 21 tRNA(Asp) + 26 tRNA (Glu) + PAS_chr1-1_0331_peptide  (cytoplasm)

17850. r_PAS_chr1-1_0335_peptide_translation
   1002 H2O + 501 ATP + 501 GTP + 4 L-Tyrosyl-tRNA(Tyr) + 16 L-Alanyl-tRNA(Ala) + 14 L-Arginyl-tRNA(Arg) + 6 L-Asparaginyl-tRNA(Asn) + 6 L-Cysteinyl-tRNA(Cys) + 9 L-Glutaminyl-tRNA(Gln) + 8 Glycyl-tRNA(Gly) + 7 L-Histidyl-tRNA(His) + 16 L-Isoleucyl-tRNA(Ile) + 26 L-Leucyl-tRNA(Leu) + 21 L-Lysine-tRNA (Lys) + 6 L-Methionyl-tRNA (Met) + 7 L-Phenylalanyl-tRNA(Phe) + 10 L-Prolyl-tRNA(Pro) + 24 L-Seryl-tRNA(Ser) + 16 L-Threonyl-tRNA(Thr) + L-Tryptophanyl-tRNA(Trp) + 21 L-Valyl-tRNA(Val) + 17 L-Aspartyl-tRNA(Asp) + 15 L-Glutamyl-tRNA(Glu) → 1002 H+ + 1002 Phosphate + 501 ADP + 501 GDP + 4 tRNA(Tyr) + 16 tRNA(Ala) + 14 tRNA(Arg) + 6 tRNA(Asn) + 6 tRNA(Cys) + 9 tRNA(Gln) + 8 tRNA(Gly) + 7 tRNA(His) + 16 tRNA(Ile) + 26 tRNA(Leu) + 21 tRNA(Lys) + 6 tRNA(Met) + 7 tRNA(Phe) + 10 tRNA(Pro) + 24 tRNA(Ser) + 16 tRNA(Thr) + tRNA(Trp) + 21 tRNA(Val) + 17 tRNA(Asp) + 15 tRNA (Glu) + PAS_chr1-1_0335_peptide  (cytoplasm)

17851. r_PAS_chr1-1_0337_peptide_translation
   342 H2O + 171 ATP + 171 GTP + 3 L-Tyrosyl-tRNA(Tyr) + 4 L-Alanyl-tRNA(Ala) + 11 L-Arginyl-tRNA(Arg) + 6 L-Asparaginyl-tRNA(Asn) + 4 L-Cysteinyl-tRNA(Cys) + 2 L-Glutaminyl-tRNA(Gln) + 8 Glycyl-tRNA(Gly) + 3 L-Histidyl-tRNA(His) + L-Isoleucyl-tRNA(Ile) + 3 L-Leucyl-tRNA(Leu) + 11 L-Lysine-tRNA (Lys) + 5 L-Methionyl-tRNA (Met) + 3 L-Phenylalanyl-tRNA(Phe) + 2 L-Prolyl-tRNA(Pro) + 9 L-Seryl-tRNA(Ser) + 8 L-Threonyl-tRNA(Thr) + L-Tryptophanyl-tRNA(Trp) + L-Glutamyl-tRNA(Glu) → 342 H+ + 342 Phosphate + 171 ADP + 171 GDP + 3 tRNA(Tyr) + 4 tRNA(Ala) + 11 tRNA(Arg) + 6 tRNA(Asn) + 4 tRNA(Cys) + 2 tRNA(Gln) + 8 tRNA(Gly) + 3 tRNA(His) + tRNA(Ile) + 3 tRNA(Leu) + 11 tRNA(Lys) + 5 tRNA(Met) + 3 tRNA(Phe) + 2 tRNA(Pro) + 9 tRNA(Ser) + 8 tRNA(Thr) + tRNA(Trp) + tRNA (Glu) + PAS_chr1-1_0337_peptide  (cytoplasm)

17852. r_PAS_chr1-1_0345_peptide_translation
   1194 H2O + 597 ATP + 597 GTP + 18 L-Tyrosyl-tRNA(Tyr) + 28 L-Alanyl-tRNA(Ala) + 21 L-Arginyl-tRNA(Arg) + 4 L-Asparaginyl-tRNA(Asn) + L-Cysteinyl-tRNA(Cys) + 12 L-Glutaminyl-tRNA(Gln) + 20 Glycyl-tRNA(Gly) + 8 L-Histidyl-tRNA(His) + 15 L-Isoleucyl-tRNA(Ile) + 23 L-Leucyl-tRNA(Leu) + 27 L-Lysine-tRNA (Lys) + 3 L-Methionyl-tRNA (Met) + 14 L-Phenylalanyl-tRNA(Phe) + 11 L-Prolyl-tRNA(Pro) + 12 L-Seryl-tRNA(Ser) + 18 L-Threonyl-tRNA(Thr) + 2 L-Tryptophanyl-tRNA(Trp) + 15 L-Valyl-tRNA(Val) + 17 L-Aspartyl-tRNA(Asp) + 29 L-Glutamyl-tRNA(Glu) → 1194 H+ + 1194 Phosphate + 597 ADP + 597 GDP + 18 tRNA(Tyr) + 28 tRNA(Ala) + 21 tRNA(Arg) + 4 tRNA(Asn) + tRNA(Cys) + 12 tRNA(Gln) + 20 tRNA(Gly) + 8 tRNA(His) + 15 tRNA(Ile) + 23 tRNA(Leu) + 27 tRNA(Lys) + 3 tRNA(Met) + 14 tRNA(Phe) + 11 tRNA(Pro) + 12 tRNA(Ser) + 18 tRNA(Thr) + 2 tRNA(Trp) + 15 tRNA(Val) + 17 tRNA(Asp) + 29 tRNA (Glu) + PAS_chr1-1_0345_peptide  (cytoplasm)

17853. r_PAS_chr1-1_0349_peptide_translation
   1230 H2O + 615 ATP + 615 GTP + 8 L-Tyrosyl-tRNA(Tyr) + 16 L-Alanyl-tRNA(Ala) + 13 L-Arginyl-tRNA(Arg) + 9 L-Asparaginyl-tRNA(Asn) + 5 L-Cysteinyl-tRNA(Cys) + 14 L-Glutaminyl-tRNA(Gln) + 12 Glycyl-tRNA(Gly) + 10 L-Histidyl-tRNA(His) + 22 L-Isoleucyl-tRNA(Ile) + 32 L-Leucyl-tRNA(Leu) + 36 L-Lysine-tRNA (Lys) + 7 L-Methionyl-tRNA (Met) + 17 L-Phenylalanyl-tRNA(Phe) + 12 L-Prolyl-tRNA(Pro) + 26 L-Seryl-tRNA(Ser) + 15 L-Threonyl-tRNA(Thr) + L-Tryptophanyl-tRNA(Trp) + 16 L-Valyl-tRNA(Val) + 17 L-Aspartyl-tRNA(Asp) + 19 L-Glutamyl-tRNA(Glu) → 1230 H+ + 1230 Phosphate + 615 ADP + 615 GDP + 8 tRNA(Tyr) + 16 tRNA(Ala) + 13 tRNA(Arg) + 9 tRNA(Asn) + 5 tRNA(Cys) + 14 tRNA(Gln) + 12 tRNA(Gly) + 10 tRNA(His) + 22 tRNA(Ile) + 32 tRNA(Leu) + 36 tRNA(Lys) + 7 tRNA(Met) + 17 tRNA(Phe) + 12 tRNA(Pro) + 26 tRNA(Ser) + 15 tRNA(Thr) + tRNA(Trp) + 16 tRNA(Val) + 17 tRNA(Asp) + 19 tRNA (Glu) + PAS_chr1-1_0349_peptide  (cytoplasm)

17854. r_PAS_chr1-1_0363_peptide_translation
   6674 H2O + 3337 ATP + 3337 GTP + 52 L-Tyrosyl-tRNA(Tyr) + 81 L-Alanyl-tRNA(Ala) + 75 L-Arginyl-tRNA(Arg) + 94 L-Asparaginyl-tRNA(Asn) + 20 L-Cysteinyl-tRNA(Cys) + 70 L-Glutaminyl-tRNA(Gln) + 81 Glycyl-tRNA(Gly) + 28 L-Histidyl-tRNA(His) + 103 L-Isoleucyl-tRNA(Ile) + 204 L-Leucyl-tRNA(Leu) + 87 L-Lysine-tRNA (Lys) + 29 L-Methionyl-tRNA (Met) + 74 L-Phenylalanyl-tRNA(Phe) + 59 L-Prolyl-tRNA(Pro) + 190 L-Seryl-tRNA(Ser) + 92 L-Threonyl-tRNA(Thr) + 10 L-Tryptophanyl-tRNA(Trp) + 87 L-Valyl-tRNA(Val) + 121 L-Aspartyl-tRNA(Asp) + 111 L-Glutamyl-tRNA(Glu) → 6674 H+ + 6674 Phosphate + 3337 ADP + 3337 GDP + 52 tRNA(Tyr) + 81 tRNA(Ala) + 75 tRNA(Arg) + 94 tRNA(Asn) + 20 tRNA(Cys) + 70 tRNA(Gln) + 81 tRNA(Gly) + 28 tRNA(His) + 103 tRNA(Ile) + 204 tRNA(Leu) + 87 tRNA(Lys) + 29 tRNA(Met) + 74 tRNA(Phe) + 59 tRNA(Pro) + 190 tRNA(Ser) + 92 tRNA(Thr) + 10 tRNA(Trp) + 87 tRNA(Val) + 121 tRNA(Asp) + 111 tRNA (Glu) + PAS_chr1-1_0363_peptide  (cytoplasm)

17855. r_PAS_chr1-1_0364_peptide_translation
   950 H2O + 475 ATP + 475 GTP + 10 L-Tyrosyl-tRNA(Tyr) + 9 L-Alanyl-tRNA(Ala) + 12 L-Arginyl-tRNA(Arg) + 9 L-Asparaginyl-tRNA(Asn) + 3 L-Cysteinyl-tRNA(Cys) + 9 L-Glutaminyl-tRNA(Gln) + 13 Glycyl-tRNA(Gly) + 2 L-Histidyl-tRNA(His) + 16 L-Isoleucyl-tRNA(Ile) + 19 L-Leucyl-tRNA(Leu) + 26 L-Lysine-tRNA (Lys) + 4 L-Methionyl-tRNA (Met) + 9 L-Phenylalanyl-tRNA(Phe) + 9 L-Prolyl-tRNA(Pro) + 15 L-Seryl-tRNA(Ser) + 14 L-Threonyl-tRNA(Thr) + 2 L-Tryptophanyl-tRNA(Trp) + 21 L-Valyl-tRNA(Val) + 16 L-Aspartyl-tRNA(Asp) + 19 L-Glutamyl-tRNA(Glu) → 950 H+ + 950 Phosphate + 475 ADP + 475 GDP + 10 tRNA(Tyr) + 9 tRNA(Ala) + 12 tRNA(Arg) + 9 tRNA(Asn) + 3 tRNA(Cys) + 9 tRNA(Gln) + 13 tRNA(Gly) + 2 tRNA(His) + 16 tRNA(Ile) + 19 tRNA(Leu) + 26 tRNA(Lys) + 4 tRNA(Met) + 9 tRNA(Phe) + 9 tRNA(Pro) + 15 tRNA(Ser) + 14 tRNA(Thr) + 2 tRNA(Trp) + 21 tRNA(Val) + 16 tRNA(Asp) + 19 tRNA (Glu) + PAS_chr1-1_0364_peptide  (cytoplasm)

17856. r_PAS_chr1-1_0377_peptide_translation
   2098 H2O + 1049 ATP + 1049 GTP + 14 L-Tyrosyl-tRNA(Tyr) + 20 L-Alanyl-tRNA(Ala) + 23 L-Arginyl-tRNA(Arg) + 28 L-Asparaginyl-tRNA(Asn) + 10 L-Cysteinyl-tRNA(Cys) + 20 L-Glutaminyl-tRNA(Gln) + 17 Glycyl-tRNA(Gly) + 17 L-Histidyl-tRNA(His) + 33 L-Isoleucyl-tRNA(Ile) + 44 L-Leucyl-tRNA(Leu) + 50 L-Lysine-tRNA (Lys) + 14 L-Methionyl-tRNA (Met) + 19 L-Phenylalanyl-tRNA(Phe) + 29 L-Prolyl-tRNA(Pro) + 51 L-Seryl-tRNA(Ser) + 34 L-Threonyl-tRNA(Thr) + 2 L-Tryptophanyl-tRNA(Trp) + 29 L-Valyl-tRNA(Val) + 38 L-Aspartyl-tRNA(Asp) + 32 L-Glutamyl-tRNA(Glu) → 2098 H+ + 2098 Phosphate + 1049 ADP + 1049 GDP + 14 tRNA(Tyr) + 20 tRNA(Ala) + 23 tRNA(Arg) + 28 tRNA(Asn) + 10 tRNA(Cys) + 20 tRNA(Gln) + 17 tRNA(Gly) + 17 tRNA(His) + 33 tRNA(Ile) + 44 tRNA(Leu) + 50 tRNA(Lys) + 14 tRNA(Met) + 19 tRNA(Phe) + 29 tRNA(Pro) + 51 tRNA(Ser) + 34 tRNA(Thr) + 2 tRNA(Trp) + 29 tRNA(Val) + 38 tRNA(Asp) + 32 tRNA (Glu) + PAS_chr1-1_0377_peptide  (cytoplasm)

17857. r_PAS_chr1-1_0382_peptide_translation
   770 H2O + 385 ATP + 385 GTP + 7 L-Tyrosyl-tRNA(Tyr) + 8 L-Alanyl-tRNA(Ala) + 12 L-Arginyl-tRNA(Arg) + 12 L-Asparaginyl-tRNA(Asn) + 2 L-Cysteinyl-tRNA(Cys) + 6 L-Glutaminyl-tRNA(Gln) + 12 Glycyl-tRNA(Gly) + 5 L-Histidyl-tRNA(His) + 17 L-Isoleucyl-tRNA(Ile) + 12 L-Leucyl-tRNA(Leu) + 18 L-Lysine-tRNA (Lys) + 4 L-Methionyl-tRNA (Met) + 6 L-Phenylalanyl-tRNA(Phe) + 3 L-Prolyl-tRNA(Pro) + 12 L-Seryl-tRNA(Ser) + 9 L-Threonyl-tRNA(Thr) + 23 L-Valyl-tRNA(Val) + 9 L-Aspartyl-tRNA(Asp) + 15 L-Glutamyl-tRNA(Glu) → 770 H+ + 770 Phosphate + 385 ADP + 385 GDP + 7 tRNA(Tyr) + 8 tRNA(Ala) + 12 tRNA(Arg) + 12 tRNA(Asn) + 2 tRNA(Cys) + 6 tRNA(Gln) + 12 tRNA(Gly) + 5 tRNA(His) + 17 tRNA(Ile) + 12 tRNA(Leu) + 18 tRNA(Lys) + 4 tRNA(Met) + 6 tRNA(Phe) + 3 tRNA(Pro) + 12 tRNA(Ser) + 9 tRNA(Thr) + 23 tRNA(Val) + 9 tRNA(Asp) + 15 tRNA (Glu) + PAS_chr1-1_0382_peptide  (cytoplasm)

17858. r_PAS_chr1-1_0414_peptide_translation
   854 H2O + 427 ATP + 427 GTP + 2 L-Tyrosyl-tRNA(Tyr) + 15 L-Alanyl-tRNA(Ala) + 20 L-Arginyl-tRNA(Arg) + 11 L-Asparaginyl-tRNA(Asn) + 10 L-Glutaminyl-tRNA(Gln) + 4 Glycyl-tRNA(Gly) + 4 L-Histidyl-tRNA(His) + 10 L-Isoleucyl-tRNA(Ile) + 16 L-Leucyl-tRNA(Leu) + 42 L-Lysine-tRNA (Lys) + 2 L-Methionyl-tRNA (Met) + 4 L-Phenylalanyl-tRNA(Phe) + 8 L-Prolyl-tRNA(Pro) + 13 L-Seryl-tRNA(Ser) + 8 L-Threonyl-tRNA(Thr) + 14 L-Valyl-tRNA(Val) + 10 L-Aspartyl-tRNA(Asp) + 20 L-Glutamyl-tRNA(Glu) → 854 H+ + 854 Phosphate + 427 ADP + 427 GDP + 2 tRNA(Tyr) + 15 tRNA(Ala) + 20 tRNA(Arg) + 11 tRNA(Asn) + 10 tRNA(Gln) + 4 tRNA(Gly) + 4 tRNA(His) + 10 tRNA(Ile) + 16 tRNA(Leu) + 42 tRNA(Lys) + 2 tRNA(Met) + 4 tRNA(Phe) + 8 tRNA(Pro) + 13 tRNA(Ser) + 8 tRNA(Thr) + 14 tRNA(Val) + 10 tRNA(Asp) + 20 tRNA (Glu) + PAS_chr1-1_0414_peptide  (cytoplasm)

17859. r_PAS_chr1-1_0439_peptide_translation
   806 H2O + 403 ATP + 403 GTP + 6 L-Tyrosyl-tRNA(Tyr) + 17 L-Alanyl-tRNA(Ala) + 22 L-Arginyl-tRNA(Arg) + 5 L-Asparaginyl-tRNA(Asn) + 2 L-Cysteinyl-tRNA(Cys) + 8 L-Glutaminyl-tRNA(Gln) + 18 Glycyl-tRNA(Gly) + 5 L-Histidyl-tRNA(His) + 8 L-Isoleucyl-tRNA(Ile) + 15 L-Leucyl-tRNA(Leu) + 18 L-Lysine-tRNA (Lys) + 2 L-Methionyl-tRNA (Met) + 7 L-Phenylalanyl-tRNA(Phe) + 5 L-Prolyl-tRNA(Pro) + 20 L-Seryl-tRNA(Ser) + 12 L-Threonyl-tRNA(Thr) + 2 L-Tryptophanyl-tRNA(Trp) + 8 L-Valyl-tRNA(Val) + 5 L-Aspartyl-tRNA(Asp) + 16 L-Glutamyl-tRNA(Glu) → 806 H+ + 806 Phosphate + 403 ADP + 403 GDP + 6 tRNA(Tyr) + 17 tRNA(Ala) + 22 tRNA(Arg) + 5 tRNA(Asn) + 2 tRNA(Cys) + 8 tRNA(Gln) + 18 tRNA(Gly) + 5 tRNA(His) + 8 tRNA(Ile) + 15 tRNA(Leu) + 18 tRNA(Lys) + 2 tRNA(Met) + 7 tRNA(Phe) + 5 tRNA(Pro) + 20 tRNA(Ser) + 12 tRNA(Thr) + 2 tRNA(Trp) + 8 tRNA(Val) + 5 tRNA(Asp) + 16 tRNA (Glu) + PAS_chr1-1_0439_peptide  (cytoplasm)

17860. r_PAS_chr1-1_0443_peptide_translation
   10230 H2O + 5115 ATP + 5115 GTP + 93 L-Tyrosyl-tRNA(Tyr) + 142 L-Alanyl-tRNA(Ala) + 121 L-Arginyl-tRNA(Arg) + 119 L-Asparaginyl-tRNA(Asn) + 41 L-Cysteinyl-tRNA(Cys) + 118 L-Glutaminyl-tRNA(Gln) + 65 Glycyl-tRNA(Gly) + 66 L-Histidyl-tRNA(His) + 171 L-Isoleucyl-tRNA(Ile) + 356 L-Leucyl-tRNA(Leu) + 165 L-Lysine-tRNA (Lys) + 52 L-Methionyl-tRNA (Met) + 125 L-Phenylalanyl-tRNA(Phe) + 71 L-Prolyl-tRNA(Pro) + 222 L-Seryl-tRNA(Ser) + 123 L-Threonyl-tRNA(Thr) + 20 L-Tryptophanyl-tRNA(Trp) + 163 L-Valyl-tRNA(Val) + 134 L-Aspartyl-tRNA(Asp) + 190 L-Glutamyl-tRNA(Glu) → 10230 H+ + 10230 Phosphate + 5115 ADP + 5115 GDP + 93 tRNA(Tyr) + 142 tRNA(Ala) + 121 tRNA(Arg) + 119 tRNA(Asn) + 41 tRNA(Cys) + 118 tRNA(Gln) + 65 tRNA(Gly) + 66 tRNA(His) + 171 tRNA(Ile) + 356 tRNA(Leu) + 165 tRNA(Lys) + 52 tRNA(Met) + 125 tRNA(Phe) + 71 tRNA(Pro) + 222 tRNA(Ser) + 123 tRNA(Thr) + 20 tRNA(Trp) + 163 tRNA(Val) + 134 tRNA(Asp) + 190 tRNA (Glu) + PAS_chr1-1_0443_peptide  (cytoplasm)

17861. r_PAS_chr1-1_0446_peptide_translation
   1578 H2O + 789 ATP + 789 GTP + 11 L-Tyrosyl-tRNA(Tyr) + 19 L-Alanyl-tRNA(Ala) + 13 L-Arginyl-tRNA(Arg) + 15 L-Asparaginyl-tRNA(Asn) + 6 L-Cysteinyl-tRNA(Cys) + 10 L-Glutaminyl-tRNA(Gln) + 19 Glycyl-tRNA(Gly) + 12 L-Histidyl-tRNA(His) + 26 L-Isoleucyl-tRNA(Ile) + 36 L-Leucyl-tRNA(Leu) + 34 L-Lysine-tRNA (Lys) + 6 L-Methionyl-tRNA (Met) + 16 L-Phenylalanyl-tRNA(Phe) + 8 L-Prolyl-tRNA(Pro) + 45 L-Seryl-tRNA(Ser) + 27 L-Threonyl-tRNA(Thr) + 6 L-Tryptophanyl-tRNA(Trp) + 33 L-Valyl-tRNA(Val) + 26 L-Aspartyl-tRNA(Asp) + 26 L-Glutamyl-tRNA(Glu) → 1578 H+ + 1578 Phosphate + 789 ADP + 789 GDP + 11 tRNA(Tyr) + 19 tRNA(Ala) + 13 tRNA(Arg) + 15 tRNA(Asn) + 6 tRNA(Cys) + 10 tRNA(Gln) + 19 tRNA(Gly) + 12 tRNA(His) + 26 tRNA(Ile) + 36 tRNA(Leu) + 34 tRNA(Lys) + 6 tRNA(Met) + 16 tRNA(Phe) + 8 tRNA(Pro) + 45 tRNA(Ser) + 27 tRNA(Thr) + 6 tRNA(Trp) + 33 tRNA(Val) + 26 tRNA(Asp) + 26 tRNA (Glu) + PAS_chr1-1_0446_peptide  (cytoplasm)

17862. r_PAS_chr1-3_0034_peptide_translation
   1362 H2O + 681 ATP + 681 GTP + 6 L-Tyrosyl-tRNA(Tyr) + 36 L-Alanyl-tRNA(Ala) + 26 L-Arginyl-tRNA(Arg) + 17 L-Asparaginyl-tRNA(Asn) + 2 L-Cysteinyl-tRNA(Cys) + 11 L-Glutaminyl-tRNA(Gln) + 26 Glycyl-tRNA(Gly) + 8 L-Histidyl-tRNA(His) + 22 L-Isoleucyl-tRNA(Ile) + 27 L-Leucyl-tRNA(Leu) + 28 L-Lysine-tRNA (Lys) + 5 L-Methionyl-tRNA (Met) + 8 L-Phenylalanyl-tRNA(Phe) + 16 L-Prolyl-tRNA(Pro) + 26 L-Seryl-tRNA(Ser) + 20 L-Threonyl-tRNA(Thr) + 4 L-Tryptophanyl-tRNA(Trp) + 29 L-Valyl-tRNA(Val) + 8 L-Aspartyl-tRNA(Asp) + 15 L-Glutamyl-tRNA(Glu) → 1362 H+ + 1362 Phosphate + 681 ADP + 681 GDP + 6 tRNA(Tyr) + 36 tRNA(Ala) + 26 tRNA(Arg) + 17 tRNA(Asn) + 2 tRNA(Cys) + 11 tRNA(Gln) + 26 tRNA(Gly) + 8 tRNA(His) + 22 tRNA(Ile) + 27 tRNA(Leu) + 28 tRNA(Lys) + 5 tRNA(Met) + 8 tRNA(Phe) + 16 tRNA(Pro) + 26 tRNA(Ser) + 20 tRNA(Thr) + 4 tRNA(Trp) + 29 tRNA(Val) + 8 tRNA(Asp) + 15 tRNA (Glu) + PAS_chr1-3_0034_peptide  (cytoplasm)